One subsystem of SRR9206431.asm1 (Gibbons-Lab/2021_microbiome_course_data), a genome-scale metabolic model of an organism or community that the file does not name: 5 reactions and 9 genes.
The model file names no subsystems; reactions are grouped by the subsystem or pathway that their identifiers have in BiGG, VMH, KEGG or MetaCyc, so a group may be only a fragment of its pathway.

1. FRD5, EC 1.3.99.1
   Fumarate + Menaquinol 6 -> Menaquinone 6 + Succinate  (cytosol)
   MetaNetX MNXR99640

2. 2-oxoglutarate synthase (rev), EC 1.2.7.3
   2-Oxoglutarate + CoA + Oxidized ferredoxin -> H+ + CO2 + Reduced ferredoxin + Succinyl-CoA  (cytosol)
   Genes: k141_18_63 and k141_18_64
   MetaNetX MNXR102196

3. Pyruvate carboxylase, EC 6.4.1.1
   ATP + Bicarbonate + Pyruvate -> ADP + H+ + Oxaloacetate + Phosphate  (cytosol)
   Genes: k141_13_68 or k141_43_27 or k141_81_22 or k141_81_23 or (k141_43_27 and k141_81_23)
   Rhea 20844, 20845; KEGG R00344; MetaNetX MNXR102391

4. Pyruvate dehydrogenase (dihydrolipoamide dehydrogenase) reversible, EC 1.8.1.4
   Dihydrolipoamide + NAD+ -> H+ + Lipoamide + NADH  (cytosol)
   Genes: k141_113_222 or k141_33_85 or k141_66_84
   Rhea 33059, 33060; KEGG R01698; MetaNetX MNXR100066

5. Oxoglutarate dehydrogenase (lipoamide), EC 1.2.4.2
   2-Oxoglutarate + H+ + Lipoamide <-> CO2 + S Succinyldihydrolipoamide  (cytosol)
   MetaNetX MNXR95657

Subsystem: TCA cycle